Reactions with no subsystem in Anaerotruncus sp. G3(2012) (part 7 of 12)
Subsystem of communityA_1235835_3_modelXA_1414720_3_model (LuisSoares/MMinte), a genome-scale metabolic model of Anaerotruncus sp. G3(2012). It holds 2091 reactions and 1324 genes.

- 2 Oxoglutarate + L histidinol phosphate <=> L Glutamate + imidazole acetol phosphate in the cytosol_0. 5 Amino 2 oxopentanoate 2 oxoglutarate aminotransferase, encoded by (fig|1414720.3.peg.2638) and unknown gene.
- ATP + L Glutamate + tRNA Glu => PPi + AMP + H + L Glutamyl tRNA Glu in the cytosol_0. L glutamate tRNAGlu ligase AMP forming, encoded by fig|1414720.3.peg.2590.
- NADPH + H + L Glutamyl tRNA Glu <=> NADP + L Glutamate1 semialdehyde + tRNA Glu in the cytosol_0. L glutamate semialdehyde NADP oxidoreductaseL glutamyl tRNAGlu forming, encoded by fig|1414720.3.peg.654.
- 2 Oxoglutarate + L Isoleucine <=> L Glutamate + 3MOP in the cytosol_0. L Isoleucine 2 oxoglutarate aminotransferase, encoded by fig|1414720.3.peg.643.
- L Glutamine + D fructose 6 phosphate <=> L Glutamate + D Glucosamine phosphate in the cytosol_0. L glutamine D fructose 6 phosphate isomerase deaminating, encoded by (fig|1414720.3.peg.2766) or (fig|1414720.3.peg.189) or (fig|1414720.3.peg.472).
- 4 H2O + 4 ATP + 4 L Glutamine + Adenosyl cobyrinate diamide <=> 4 ADP + 4 Phosphate + 4 L Glutamate + 4 H + Adenosylcobyric acid in the cytosol_0. R05225, encoded by fig|1414720.3.peg.521.
- L Glutamate + 5 Formyltetrahydrofolate <=> H + Tetrahydrofolate + N Formyl L glutamate in the cytosol_0. 5 Formyltetrahydrofolate L glutamate N formiminotransferase, encoded by fig|1414720.3.peg.1328.
- H2O + Glycine + 5 10 Methylenetetrahydrofolate <=> L Serine + Tetrahydrofolate in the cytosol_0. 5 10 Methylenetetrahydrofolate glycine hydroxymethyltransferase, encoded by fig|1414720.3.peg.251.
- L Serine + CDP 1 2 diisohexadecanoylglycerol => CMP + 2 H + Diisohexadecanoylphosphatidylserine in the cytosol_0. isohexadecanoyl CDPdiacylglycerol serine O phosphatidyltransferase, encoded by fig|1414720.3.peg.1871.
- 2 H + Diisohexadecanoylphosphatidylserine <=> CO2 + Diisohexadecanoylphosphatidylethanolamine in the cytosol_0. isohexadecanoyl phosphatidylserine decarboxylase, encoded by fig|1414720.3.peg.2803.
- L Serine => NH3 + Pyruvate in the cytosol_0. L serine ammonia lyase, encoded by (fig|1414720.3.peg.1883) and (fig|1414720.3.peg.1884).
- Pyruvate + D methylmalonyl CoA <=> Oxaloacetate + Propionyl CoA in the cytosol_0. S 2 Methyl 3 oxopropanoyl CoA pyruvate carboxyltransferase, encoded by fig|1414720.3.peg.57.
- ATP + Oxaloacetate => ADP + CO2 + Phosphoenolpyruvate in the cytosol_0. ATP oxaloacetate carboxy lyase transphosphorylatingphosphoenolpyruvate forming, encoded by fig|1414720.3.peg.2726.
- Oxaloacetate + ITP <=> CO2 + Phosphoenolpyruvate + IDP in the cytosol_0. ITP oxaloacetate carboxy lyase adding ITP phosphoenolpyruvate forming, encoded by fig|1414720.3.peg.1331.
- ATP + Pyruvate <=> ADP + Phosphoenolpyruvate + H in the cytosol_0. ATP pyruvate 2 O phosphotransferase, encoded by (fig|1414720.3.peg.1566) or (fig|1414720.3.peg.2339).
- Phosphate + Oxaloacetate + H <=> H2O + CO2 + Phosphoenolpyruvate in the cytosol_0. phosphate oxaloacetate carboxy lyase adding phosphatephosphoenolpyruvate forming, encoded by fig|1414720.3.peg.1491.
- ATP + Phosphate + Pyruvate <=> PPi + AMP + Phosphoenolpyruvate + 2 H in the cytosol_0. ATP pyruvate phosphate phosphotransferase, encoded by fig|1414720.3.peg.1103.
- 2 Phospho D glycerate <=> H2O + Phosphoenolpyruvate in the cytosol_0. 2 phospho D glycerate hydro lyase phosphoenolpyruvate forming, encoded by (fig|1414720.3.peg.814) or (fig|1414720.3.peg.1161).
- UDP N acetylglucosamine + Phosphoenolpyruvate <=> Phosphate + UDP N acetylglucosamine enolpyruvate in the cytosol_0. Phosphoenolpyruvate UDP N acetyl D glucosamine 1 carboxyvinyl transferase, encoded by (fig|1414720.3.peg.1455) or (fig|1414720.3.peg.2227).
- NADP + UDP MurNAc <=> NADPH + H + UDP N acetylglucosamine enolpyruvate in the cytosol_0. UDP N acetylmuramate NADP oxidoreductase, encoded by fig|1414720.3.peg.1578.
- Phosphoenolpyruvate + 3 phosphoshikimate <=> Phosphate + 5 O 1 Carboxyvinyl 3 phosphoshikimate in the cytosol_0. Phosphoenolpyruvate 3 phosphoshikimate 5 O 1 carboxyvinyl transferase, encoded by fig|1414720.3.peg.3143.
- 5 O 1 Carboxyvinyl 3 phosphoshikimate => Phosphate + Chorismate in the cytosol_0. 5 O 1 Carboxyvinyl 3 phosphoshikimate phosphate lyase chorismate forming, encoded by fig|1414720.3.peg.3142.
- L Glutamine + Chorismate => Pyruvate + L Glutamate + H + Anthranilate in the cytosol_0. Chorismate pyruvate lyase amino accepting, encoded by (fig|1414720.3.peg.740) and (fig|1414720.3.peg.739).
- Neu5Ac <=> Pyruvate + N Acetyl D mannosamine in the cytosol_0. N Acetylneuraminate pyruvate lyase N acetyl D mannosamine forming, encoded by (fig|1414720.3.peg.801) or (fig|1414720.3.peg.801).
- H2O + NAD + beta Alanopine <=> NADH + Pyruvate + H + beta Alanine in the cytosol_0. N D 1 carboxyethyl beta alanine NAD oxidoreductase beta alanine forming, encoded by fig|1414720.3.peg.1492.
- CO2 + Acetyl CoA + H + Reducedferredoxin <=> CoA + Pyruvate + Oxidizedferredoxin in the cytosol_0. pyruvate ferredoxin oxidoreductase, encoded by (fig|1414720.3.peg.2653) or (fig|1414720.3.peg.484) or (fig|1414720.3.peg.326).
- NAD + L Lactate <=> NADH + Pyruvate + H in the cytosol_0. S Lactate NAD oxidoreductase, encoded by ((fig|1414720.3.peg.1786) or (fig|1414720.3.peg.735) or (fig|1414720.3.peg.2532)) or ((fig|1414720.3.peg.1786) or (fig|1414720.3.peg.735) or (fig|1414720.3.peg.2532)).
- 2 Cytochrome c3 + D Lactate <=> Pyruvate + 2 H + 2 Cytochrome c2 in the cytosol_0. Lactate ferricytochrome c 2 oxidoreductase, encoded by fig|1414720.3.peg.2471.
- 2 Oxoglutarate + D Alanine <=> Pyruvate + D Glutamate in the cytosol_0. D Alanine 2 oxoglutarate aminotransferase, encoded by fig|1414720.3.peg.756.
- NAD + D Lactate <=> NADH + Pyruvate + H in the cytosol_0. Lactate NAD oxidoreductase, encoded by (fig|1414720.3.peg.2471) or (fig|1414720.3.peg.2471).
- 2 Cytochrome c3 + L Lactate <=> Pyruvate + 2 H + 2 Cytochrome c2 in the cytosol_0. S Lactate ferricytochrome c 2 oxidoreductase, encoded by (fig|1414720.3.peg.1786) or (fig|1414720.3.peg.735) or (fig|1414720.3.peg.2532).
- Pyruvate + TPP + H => CO2 + 2 Hydroxyethyl ThPP in the cytosol_0. pyruvate thiamin diphosphate acetaldehydetransferase decarboxylating, encoded by (fig|1414720.3.peg.2587) and (fig|1414720.3.peg.2581).
- TPP + ALCTT <=> Pyruvate + 2 Hydroxyethyl ThPP in the cytosol_0. 2 Acetolactate pyruvate lyase carboxylating, encoded by (fig|1414720.3.peg.2587) and (fig|1414720.3.peg.2581).
- Pyruvate + H + Glyceraldehyde3 phosphate => CO2 + 1 deoxy D xylulose5 phosphate in the cytosol_0. 1 Deoxy D xylulose 5 phosphate pyruvate lyase carboxylating, encoded by (fig|1414720.3.peg.1603) or (fig|1414720.3.peg.1272).
- NADP + 2 C methyl D erythritol4 phosphate <=> NADPH + H + 1 deoxy D xylulose5 phosphate in the cytosol_0. 1 Deoxy D xylulose 5 phosphate isomeroreductase, encoded by fig|1414720.3.peg.1194.
- ATP + L Tyrosine + L Cysteine + 1 deoxy D xylulose5 phosphate => H2O + CO2 + PPi + AMP + L Alanine + 2 H + 4 Methyl 5 2 phosphoethyl thiazole + 4 Hydroxy benzylalcohol in the cytosol_0. thiazole phosphate synthesis, encoded by unknown genes and ((fig|1414720.3.peg.1427) or (fig|1414720.3.peg.689) or (fig|1414720.3.peg.991) or (fig|1414720.3.peg.409)) and unknown genes.
- H2O + L alanylglycine <=> Glycine + L Alanine in the cytosol_0. RXN0 6977c, encoded by ((fig|1414720.3.peg.2359) or (fig|1414720.3.peg.2898)) or (fig|1414720.3.peg.1390) or (fig|1414720.3.peg.2425) or (fig|1414720.3.peg.3253) or (fig|1414720.3.peg.3253).
- H2O + Gly Phe <=> Glycine + L Phenylalanine in the cytosol_0. Gly Phe aminopeptidase, encoded by ((fig|1414720.3.peg.2359) or (fig|1414720.3.peg.2898)) or (fig|1414720.3.peg.1390) or (fig|1414720.3.peg.2425) or (fig|1414720.3.peg.3253) or (fig|1414720.3.peg.3253).
- H2O + Gly Tyr <=> Glycine + L Tyrosine in the cytosol_0. Gly Try aminopeptidase, encoded by ((fig|1414720.3.peg.2359) or (fig|1414720.3.peg.2898)) or (fig|1414720.3.peg.1390) or (fig|1414720.3.peg.2425) or (fig|1414720.3.peg.3253) or (fig|1414720.3.peg.3253).
- H2O + Glycocholate <=> Glycine + Cholate in the cytosol_0. Glycocholate amidohydrolase, encoded by (fig|1414720.3.peg.41) or (fig|1414720.3.peg.1802) or (fig|1414720.3.peg.358) or (fig|1414720.3.peg.885) or (fig|1414720.3.peg.2528) or (fig|1414720.3.peg.263) or (fig|1414720.3.peg.2882) or (fig|1414720.3.peg.287) or (fig|1414720.3.peg.3394) or (fig|1414720.3.peg.2986) or (fig|1414720.3.peg.3438).
- H2O + Gly Gln <=> Glycine + L Glutamine in the cytosol_0. RXN0 6983c, encoded by ((fig|1414720.3.peg.2359) or (fig|1414720.3.peg.2898)) or (fig|1414720.3.peg.1390) or (fig|1414720.3.peg.2425) or (fig|1414720.3.peg.3253) or (fig|1414720.3.peg.3253).
- H2O + Gly Cys <=> Glycine + L Cysteine in the cytosol_0. Gly Cys aminopeptidase, encoded by ((fig|1414720.3.peg.2359) or (fig|1414720.3.peg.2898)) or (fig|1414720.3.peg.1390) or (fig|1414720.3.peg.2425) or (fig|1414720.3.peg.3253) or (fig|1414720.3.peg.3253).
- H2O + gly glu L <=> L Glutamate + Glycine in the cytosol_0. methionyl aminopeptidase, encoded by ((fig|1414720.3.peg.2359) or (fig|1414720.3.peg.2898)) or (fig|1414720.3.peg.1390) or (fig|1414720.3.peg.2425) or (fig|1414720.3.peg.3253) or (fig|1414720.3.peg.3253).
- 2 Oxoglutarate + L Tyrosine <=> L Glutamate + p hydroxyphenylpyruvate in the cytosol_0. L tyrosine 2 oxoglutarate aminotransferase, encoded by ((fig|1414720.3.peg.166) or (fig|1414720.3.peg.541) or (fig|1414720.3.peg.323) or (fig|1414720.3.peg.1615)) or (fig|1414720.3.peg.166) or ((fig|1414720.3.peg.2638) and unknown gene).
- ATP + NH3 + L Glutamate => ADP + Phosphate + L Glutamine + H in the cytosol_0. L Glutamate ammonia ligase ADP forming, encoded by (fig|1414720.3.peg.279) or (fig|1414720.3.peg.3196) or (fig|1414720.3.peg.3195).
- H2O + ATP + L Aspartate + L Glutamine => PPi + AMP + L Glutamate + 2 H + L Asparagine in the cytosol_0. L aspartate L glutamine amido ligase AMP forming, encoded by (fig|1414720.3.peg.1747) or (fig|1414720.3.peg.3121).
- H2O + ala L glu L <=> L Glutamate + L Alanine in the cytosol_0. methionyl aminopeptidase, encoded by ((fig|1414720.3.peg.2359) or (fig|1414720.3.peg.2898)) or (fig|1414720.3.peg.1390) or (fig|1414720.3.peg.2425) or (fig|1414720.3.peg.3253) or (fig|1414720.3.peg.3253).
- 2 Oxoglutarate + 4 Hydroxy L glutamate <=> L Glutamate + 4 Hydroxy 2 oxoglutarate in the cytosol_0. 4 Hydroxy L glutamate 2 oxoglutarate aminotransferase, encoded by (fig|1414720.3.peg.166) or (fig|1414720.3.peg.541) or (fig|1414720.3.peg.323) or (fig|1414720.3.peg.1615).
- L Glutamate + Formamide => H2O + N Formimino L glutamate in the cytosol_0. N Formimino L glutamate formiminohydrolase, encoded by fig|1414720.3.peg.2692.
- L Glutamate + 5 Formiminotetrahydrofolate <=> Tetrahydrofolate + N Formimino L glutamate in the cytosol_0. 5 Formiminotetrahydrofolate L glutamate N formiminotransferase, encoded by fig|1414720.3.peg.1328.
- NAD + Glycine + Tetrahydrofolate <=> NADH + CO2 + NH3 + 5 10 Methylenetetrahydrofolate in the cytosol_0. glycine synthase, encoded by fig|1414720.3.peg.2693.
- NADP + 5 Methyltetrahydrofolate <=> NADPH + H + 5 10 Methylenetetrahydrofolate in the cytosol_0. 5 methyltetrahydrofolate NADP oxidoreductase, encoded by fig|1414720.3.peg.1005.
- NADP + 5 10 Methylenetetrahydrofolate <=> NADPH + 5 10 Methenyltetrahydrofolate in the cytosol_0. 5 10 methylenetetrahydrofolate NADP oxidoreductase, encoded by (fig|1414720.3.peg.1268) and (fig|1414720.3.peg.1268).
- H2O + 5 10 Methenyltetrahydrofolate <=> H + 10 Formyltetrahydrofolate in the cytosol_0. 5 10 Methenyltetrahydrofolate 5 hydrolase decyclizing, encoded by (fig|1414720.3.peg.3221) or ((fig|1414720.3.peg.1268) and (fig|1414720.3.peg.1268)).
- ATP + Formate + Tetrahydrofolate <=> ADP + Phosphate + 10 Formyltetrahydrofolate in the cytosol_0. Formate tetrahydrofolate ligase ADP forming, encoded by fig|1414720.3.peg.3221.
- 10 Formyltetrahydrofolate + AICAR <=> Tetrahydrofolate + FAICAR in the cytosol_0. 10 Formyltetrahydrofolate 5 phosphoribosyl 5 amino 4 imidazolecarboxamide formyltransferase, encoded by (fig|1414720.3.peg.2692) and (fig|1414720.3.peg.2692).
- 2 H + Tetrahydrofolate + N Formyl GAR <=> H2O + 5 10 Methenyltetrahydrofolate + GAR in the cytosol_0. R04326, encoded by fig|1414720.3.peg.2693.
- H2O + 5 10 Methenyltetrahydrofolate <=> H + 5 Formyltetrahydrofolate in the cytosol_0. S Aminomethyldihydrolipoylprotein 6S tetrahydrofolate aminomethyltransferase ammonia forming, encoded by fig|1414720.3.peg.2693.
- ATP + 5 Formyltetrahydrofolate => ADP + Phosphate + 5 10 Methenyltetrahydrofolate in the cytosol_0. 5 Formyltetrahydrofolate cyclo ligase ADP forming, encoded by fig|1414720.3.peg.2598.
- 10 Formyltetrahydrofolate + GAR <=> H + Tetrahydrofolate + N Formyl GAR in the cytosol_0. 10 Formyltetrahydrofolate 5 phosphoribosylglycinamide formyltransferase, encoded by (fig|1414720.3.peg.2693) or (fig|1414720.3.peg.2693).
- Homocysteine + 5 Methyltetrahydrofolate <=> L Methionine + Tetrahydrofolate in the cytosol_0. 5 Methyltetrahydrofolate L homocysteine S methyltransferase, encoded by fig|1414720.3.peg.3304.
- H2O + ATP + L Methionine => Phosphate + PPi + S Adenosyl L methionine + H in the cytosol_0. ATP L methionine S adenosyltransferase, encoded by fig|1414720.3.peg.2233.
- S Adenosyl L methionine + Cycloartenol <=> S Adenosyl homocysteine + H + 24 Methylenecycloartanol in the cytosol_0. R07481, encoded by fig|1414720.3.peg.1493.
- H2O + S Adenosyl homocysteine <=> Adenine + S Ribosylhomocysteine in the cytosol_0. S Adenosyl L homocysteine homocysteinylribohydrolase, encoded by ((fig|1414720.3.peg.216) or (fig|1414720.3.peg.1505)) and ((fig|1414720.3.peg.216) or (fig|1414720.3.peg.1505)).
- ATP + Dephospho CoA <=> Adenine + 2 5 triphosphoribosyl 3 dephospho CoA in the cytosol_0. ATP 3 dephospho CoA 5 triphosphoribosyltransferase, encoded by (fig|1414720.3.peg.2214) or (fig|1414720.3.peg.1242).
- H2O + Adenosine <=> D Ribose + Adenine in the cytosol_0. Adenosine ribohydrolase, encoded by fig|1414720.3.peg.483.
- D Ribose <=> D Ribulose in the cytosol_0. D ribose aldose ketose isomerase, encoded by fig|1414720.3.peg.743.
- ATP + D Ribulose <=> ADP + H + D Ribulose5 phosphate in the cytosol_0. ATP D ribulose 5 phosphotransferase, encoded by (fig|1414720.3.peg.2159) or (fig|1414720.3.peg.707).
- D Ribulose5 phosphate => Formate + H + 3 4 dihydroxy 2 butanone4 phosphate in the cytosol_0. D ribulose 5 phosphate formate lyase L 3 4 dihydroxybutan 2 one 4 phosphate forming, encoded by (fig|1414720.3.peg.1815) and (fig|1414720.3.peg.1815).
- ATP + Formate + Dihydrofolate <=> ADP + Phosphate + 10 Formyldihydrofolate in the cytosol_0. Formate dihydrofolate ligase ADP forming, encoded by fig|1414720.3.peg.1774.
- H2O + Formamidopyrimidine nucleoside triphosphate <=> Formate + H + 2 5 Diaminopyrimidine nucleoside triphosphate in the cytosol_0. formamidopyrimidine nucleoside triphosphate amidohydrolase, encoded by (fig|1414720.3.peg.977) or (fig|1414720.3.peg.3277).
- H2O + 4 Carboxy 2 hydroxymuconate semialdehyde <=> Formate + H + 4 Methylene 2 oxoglutarate in the cytosol_0. R04488, encoded by fig|1414720.3.peg.1732.
- CoA + 2 Oxobutyrate <=> Formate + Propionyl CoA in the cytosol_0. propanoyl CoA formate C propanoyltransferase, encoded by (fig|1414720.3.peg.894) or (fig|1414720.3.peg.2647).
- H2O + N Formyl L aspartate <=> L Aspartate + Formate in the cytosol_0. N Formyl L aspartate amidohydrolase, encoded by fig|1414720.3.peg.486.
- H2O + O2 + L Aspartate => NH3 + H2O2 + Oxaloacetate in the cytosol_0. L Aspartic acid oxygen oxidoreductase deaminating, encoded by fig|1414720.3.peg.270.
- 3S Citryl CoA <=> Acetyl CoA + Oxaloacetate + H in the cytosol_0. 3S citryl CoA oxaloacetate lyase acetyl CoA forming, encoded by fig|1414720.3.peg.978.
- H2O + Acetyl CoA + tetrahydrodipicolinate <=> CoA + L 2 Acetamido 6 oxopimelate in the cytosol_0. Acetyl CoA L 2 3 4 5 tetrahydrodipicolinate N2 acetyltransferase, encoded by fig|1414720.3.peg.3361.
- H2O + Acetyl CoA + 3 Methyl 2 oxobutanoate => CoA + H + 2 Isopropylmalate in the cytosol_0. acetyl CoA 3 methyl 2 oxobutanoate C acetyltransferase thioester hydrolysing carboxymethyl forming, encoded by fig|1414720.3.peg.1081.
- 2 Isopropylmalate <=> H2O + 2 Isopropylmaleate in the cytosol_0. 2 Isopropylmalate hydro lyase, encoded by (fig|1414720.3.peg.2584) or (fig|1414720.3.peg.2583) or ((fig|1414720.3.peg.2583) and (fig|1414720.3.peg.2584)).
- 3 Isopropylmalate <=> H2O + 2 Isopropylmaleate in the cytosol_0. 3 Isopropylmalate hydro lyase, encoded by (fig|1414720.3.peg.2584) or (fig|1414720.3.peg.2583) or ((fig|1414720.3.peg.2583) and (fig|1414720.3.peg.2584)).
- NAD + CoA + Acetaldehyde <=> NADH + Acetyl CoA + H in the cytosol_0. acetaldehyde NAD oxidoreductase CoA acetylating, encoded by fig|1414720.3.peg.679.
- 2 Acetyl CoA <=> CoA + Acetoacetyl CoA in the cytosol_0. Acetyl CoA acetyl CoA C acetyltransferase, encoded by fig|1414720.3.peg.2216.
- NADP + S 3 Hydroxybutyryl CoA <=> NADPH + H + Acetoacetyl CoA in the cytosol_0. S 3 Hydroxybutanoyl CoA NADP oxidoreductase, encoded by (fig|1414720.3.peg.2110) or (fig|1414720.3.peg.2110).
- NADP + 3 Hydroxybutanoyl CoA <=> NADPH + 2 H + Acetoacetyl CoA in the cytosol_0. S 3 Hydroxybutanoyl CoA NADP oxidoreductase, encoded by fig|1414720.3.peg.2110.
- H2O + Acetyl CoA + Acetoacetyl CoA => CoA + H + HMG CoA in the cytosol_0. acetyl CoA acetoacetyl CoA C acetyltransferase thioester hydrolysing carboxymethyl forming, encoded by fig|1414720.3.peg.2431.
- Acetyl CoA + Carboxybiotin carboxyl carrier protein => Malonyl CoA + Holo carboxylase in the cytosol_0. Acetyl CoA carbon dioxide ligase ADP forming, encoded by (fig|1414720.3.peg.2510) and (fig|1414720.3.peg.2509).
- NADP + CoA + 3 Oxopropanoate <=> NADPH + H + Malonyl CoA in the cytosol_0. 3 oxopropanoate NADP oxidoreductase CoA malonylating, encoded by fig|1414720.3.peg.2828.
- H + Malonyl CoA + ACP <=> CoA + Malonyl acyl carrierprotein in the cytosol_0. Malonyl CoA acyl carrier protein S malonyltransferase, encoded by fig|1414720.3.peg.2516.
- Malonyl acyl carrierprotein + 7 methyl octanoyl ACP => CO2 + ACP + 9 methyl 3 oxo decanoyl ACP in the cytosol_0. 7 methyl octanoyl ACP malonyl acyl carrier protein C acyltransferase decarboxylating, encoded by (fig|1414720.3.peg.2519) and (fig|1414720.3.peg.2514).
- CoA + Myristoyl ACP <=> Myristoyl CoA + ACP in the cytosol_0. Acyl carrier protein acetyltransferase, encoded by fig|1414720.3.peg.2516.
- CoA + H + Octodecanoyl ACP <=> strcoa + ACP in the cytosol_0. stearyl ACP acyl carrier protein transferase, encoded by fig|1414720.3.peg.2516.
- CoA + 2 H + 13 methyl tetra decanoyl ACP <=> fa3coa + ACP in the cytosol_0. 13 methyl tetra decanoyl ACP acyl carrier protein transferase, encoded by fig|1414720.3.peg.2516.
- 2 Methylbutyryl CoA + ACP <=> CoA + H + 2 methylbutyryl ACP in the cytosol_0. 2 methylbutanoyl CoA acyl carrier protein transferase, encoded by fig|1414720.3.peg.2516.
- Malonyl acyl carrierprotein + 2 methylbutyryl ACP => CO2 + ACP + 4 methyl 3 oxo hexanoyl ACP in the cytosol_0. 4 methyl 3 oxo hexanoyl ACP malonyl acyl carrier protein C acyltransferase decarboxylating, encoded by (fig|1414720.3.peg.2519) and (fig|1414720.3.peg.2514).
- Isobutyryl CoA + ACP <=> CoA + H + isobutyryl ACP in the cytosol_0. 2 methylpropionyl CoA acyl carrier protein transferase, encoded by fig|1414720.3.peg.2516.
- Malonyl acyl carrierprotein + isobutyryl ACP => CO2 + ACP + 4 methyl 3 oxo pentanoyl ACP in the cytosol_0. 2 methylpropionyl ACP malonyl acyl carrier protein C acyltransferase decarboxylating, encoded by (fig|1414720.3.peg.2519) and (fig|1414720.3.peg.2514).
- CoA + H + hexadecanoyl acp <=> Palmitoyl CoA + ACP in the cytosol_0. Acyl carrier protein acetyltransferase, encoded by fig|1414720.3.peg.2516.
- Palmitoyl CoA + Retinol <=> CoA + Retinol palmitate in the cytosol_0. Palmitoyl CoA retinol O acyltransferase, encoded by fig|1414720.3.peg.1310.
- Palmitoyl CoA + 11 cis Retinol <=> CoA + 11 cis Retinyl palmitate in the cytosol_0. Palmitoyl CoA retinol O acyltransferase, encoded by fig|1414720.3.peg.1310.
- CoA + 2 H + 14 methyl hexa decanoyl ACP <=> fa12coa + ACP in the cytosol_0. 14 methyl hexa decanoyl ACP acyl carrier protein transferase, encoded by fig|1414720.3.peg.2516.
- Glycerol 3 phosphate + fa12coa => CoA + 1 anteisoheptadecanoyl sn glycerol 3 phosphate in the cytosol_0. anteisoheptadecanoyl glycerol 3 phosphate O acyltransferase, encoded by unknown gene.
- fa12coa + 1 anteisoheptadecanoyl sn glycerol 3 phosphate => CoA + H + 1 2 dianteisoheptadecanoyl sn glycerol 3 phosphate in the cytosol_0. anteisoheptadecanoyl 1 acylglycerol 3 phosphate O acyltransferase, encoded by unknown gene.
- ATP + 1 2 Dianteisoheptadecanoyl sn glycerol <=> ADP + 1 2 dianteisoheptadecanoyl sn glycerol 3 phosphate in the cytosol_0. anteisoheptadecanoyl Diacylglycerol kinase, encoded by fig|1414720.3.peg.1109.
- CTP + 1 2 dianteisoheptadecanoyl sn glycerol 3 phosphate <=> PPi + H + CDP 1 2 dianteisoheptadecanoylglycerol in the cytosol_0. anteisoheptadecanoyl phosphatidate cytidylyltransferase, encoded by fig|1414720.3.peg.1192.
- L Serine + CDP 1 2 dianteisoheptadecanoylglycerol => CMP + 2 H + Dianteisoheptadecanoylphosphatidylserine in the cytosol_0. anteisoheptadecanoyl CDPdiacylglycerol serine O phosphatidyltransferase, encoded by fig|1414720.3.peg.1871.
- 2 H + Dianteisoheptadecanoylphosphatidylserine <=> CO2 + Dianteisoheptadecanoylphosphatidylethanolamine in the cytosol_0. anteisoheptadecanoyl phosphatidylserine decarboxylase, encoded by fig|1414720.3.peg.2803.
- 41.2914 ATP + 0.00793966 NAD + 0.00793966 NADP + 0.00793966 CoA + 0.00793966 FAD + 0.00793966 Pyridoxal phosphate + 0.00793966 S Adenosyl L methionine + 0.261005 L Glutamate + 0.00793966 Heme + 0.00793966 Mn2 + 0.409331 Glycine + 0.00793966 Zn2 + 0.267561 L Alanine + 0.0424026 GTP + 0.323695 L Lysine + 0.148326 L Aspartate + 0.00793966 GSH + 0.00793966 Sulfate + 0.193398 L Arginine + 0.0261242 CTP + 0.261005 L Glutamine + 0.216753 L Serine + 0.00793966 TPP + 0.00793966 Cu2 + 0.113498 L Methionine + 0.0282247 UTP + 0.00793966 Ca2 + 0.0544956 L Tryptophan + 0.176189 L Phenylalanine + 41.257 H + 0.11104 L Tyrosine + 0.056954 L Cysteine + 0.00793966 Tetrahydrofolate + 0.00793966 Cl + 0.34746 L Leucine + 0.0193694 dATP + 0.00793966 Putrescine + 0.0819482 L Histidine + 0.161028 L Proline + 0.148326 L Asparagine + 0.00793966 Co2 + 0.307716 L Valine + 0.186842 L Threonine + 0.00793966 Calomide + 0.00793966 10 Formyltetrahydrofolate + 0.00793966 K + 0.00793966 Riboflavin + 0.00751014 dGTP + 0.00793966 Mg + 0.00793966 Spermidine + 0.270429 L Isoleucine + 0.00793966 5 Methyltetrahydrofolate + 0.00751014 dCTP + 0.0193694 TTP + 0.00793966 Siroheme + 0.00180606 Bactoprenyl diphosphate + 0.00793966 Fe2 + 0.00793966 fe3 + 0.00180606 tcam + 0.00793966 ACP + 0.00793966 2 Demethylmenaquinone 8 + 0.00793966 Menaquinone 8 + 0.00858713 phosphatidylethanolamine dioctadecanoyl + 0.00858713 Phosphatidylglycerol dioctadecanoyl + 0.00793966 Ubiquinone 8 + 0.00180606 Peptidoglycan polymer n subunits + 0.00180606 glycerol teichoic acid n45 linked unsubstituted + 0.00180606 glycerol teichoic acid n45 linked D ala substituted + 0.00180606 glycerol teichoic acid n45 linked glucose substituted + 0.00858713 Diisoheptadecanoylphosphatidylethanolamine + 0.00858713 Dianteisoheptadecanoylphosphatidylethanolamine + 0.00858713 Diisoheptadecanoylphosphatidylglycerol + 0.00858713 Dianteisoheptadecanoylphosphatidylglycerol + 0.00180606 Stearoyllipoteichoic acid n24 linked unsubstituted + 0.00180606 Isoheptadecanoyllipoteichoic acid n24 linked unsubstituted + 0.00180606 Anteisoheptadecanoyllipoteichoic acid n24 linked unsubstituted + 0.00180606 Stearoyllipoteichoic acid n24 linked glucose substituted + 0.00180606 Isoheptadecanoyllipoteichoic acid n24 linked glucose substituted + 0.00180606 Anteisoheptadecanoyllipoteichoic acid n24 linked glucose substituted + 0.00180606 Stearoyllipoteichoic acid n24 linked N acetyl D glucosamine + 0.00180606 Isoheptadecanoyllipoteichoic acid n24 linked N acetyl D glucosamine + 0.00180606 Anteisoheptadecanoyllipoteichoic acid n24 linked N acetyl D glucosamine + 0.00180606 Stearoyllipoteichoic acid n24 linked D alanine substituted + 0.00180606 Isoheptadecanoyllipoteichoic acid n24 linked D alanine substituted + 0.00180606 Anteisoheptadecanoyllipoteichoic acid n24 linked D alanine substituted + 0.00858713 Stearoylcardiolipin B subtilis + 0.00858713 Isoheptadecanoylcardiolipin B subtilis + 0.00858713 Anteisoheptadecanoylcardiolipin B subtilis + Protein biosynthesis + DNA replication + RNA transcription => 45.354 H2O + 41.257 ADP + 41.2491 Phosphate + 0.184905 PPi + 0.00793966 Dimethylbenzimidazole + 0.00793966 Cobinamide + Biomass + 0.00793966 apo ACP + 0.00722423 Peptidoglycan polymer n 1 subunits in the cytosol_0. GramPositiveBiomass auto biomass, no gene assigned.
- Nicotinate ribonucleotide + Dimethylbenzimidazole <=> H + Niacin + alpha Ribazole 5 phosphate in the cytosol_0. Nicotinate nucleotide dimethylbenzimidazole phospho D ribosyltransferase, encoded by fig|1414720.3.peg.532.
- Phosphate + Nicotinate D ribonucleoside <=> H + Niacin + Ribose 1 phosphate in the cytosol_0. Nicotinate D ribonucleoside orthophosphate ribosyltransferase, encoded by (fig|1414720.3.peg.2423) or (fig|1414720.3.peg.3355).
- PPi + Nicotinate ribonucleotide <=> PRPP + Niacin in the cytosol_0. Nicotinate D ribonucleotide diphosphate phosphoribosyltransferase, encoded by fig|1414720.3.peg.1027.
- ATP + PRPP => PPi + H + Phosphoribosyl ATP in the cytosol_0. 1 5 phospho D ribosyl ATP diphosphate phospho alpha D ribosyl transferase, encoded by (fig|1414720.3.peg.2640) or (unknown gene and (fig|1414720.3.peg.2641)).
- H2O + Phosphoribosyl ATP => PPi + 2 H + Phosphoribosyl AMP in the cytosol_0. Phosphoribosyl ATP pyrophosphohydrolase, encoded by ((fig|1414720.3.peg.2633) or (fig|1414720.3.peg.2632)) and (fig|1414720.3.peg.2633).
- H2O + Phosphoribosyl AMP <=> phosphoribosylformiminoaicar phosphate in the cytosol_0. 1 5 phospho D ribosyl AMP 1 6 hydrolase, encoded by ((fig|1414720.3.peg.2633) or (fig|1414720.3.peg.2632)) and (fig|1414720.3.peg.2633).
- H + phosphoribosylformiminoaicar phosphate <=> phosphoribulosylformimino AICAR phosphate in the cytosol_0. N 5 Phospho D ribosylformimino 5 amino 1 5 phospho D ribosyl 4 imidazolecarboxamide ketol isomerase, encoded by fig|1414720.3.peg.2635.
- L Glutamine + phosphoribulosylformimino AICAR phosphate => L Glutamate + 2 H + D erythro imidazol glycerol phosphate + AICAR in the cytosol_0. R04558, encoded by (fig|1414720.3.peg.2634) and (fig|1414720.3.peg.2636).
- H2O + NADP + L Glutamate <=> NADPH + NH3 + 2 Oxoglutarate + H in the cytosol_0. L Glutamate NADP oxidoreductase deaminating, encoded by fig|1414720.3.peg.334.
- 2 Oxoglutarate + L Aspartate <=> L Glutamate + Oxaloacetate in the cytosol_0. L Aspartate 2 oxoglutarate aminotransferase, encoded by (fig|1414720.3.peg.166) or (fig|1414720.3.peg.541) or (fig|1414720.3.peg.323) or (fig|1414720.3.peg.1615).
- ATP + L Glutamate + H <=> ADP + L Glutamyl 1 phosphate in the cytosol_0. ATP L glutamate 1 phosphotransferase, encoded by fig|1414720.3.peg.1854.
- L Glutamine + Chorismate <=> L Glutamate + ADC in the cytosol_0. chorismate L glutamine aminotransferase, encoded by (fig|1414720.3.peg.980) or (fig|1414720.3.peg.740) or (fig|1414720.3.peg.979).
- 2 Oxoglutarate + L Valine <=> L Glutamate + 3 Methyl 2 oxobutanoate in the cytosol_0. L Valine 2 oxoglutarate aminotransferase, encoded by fig|1414720.3.peg.643.
- 2 Oxoglutarate + L Leucine <=> L Glutamate + 4MOP in the cytosol_0. L Leucine 2 oxoglutarate aminotransferase, encoded by fig|1414720.3.peg.643.
- NADP + 2 L Glutamate <=> NADPH + 2 Oxoglutarate + L Glutamine + H in the cytosol_0. L Glutamate NADP oxidoreductase transaminating, encoded by ((fig|1414720.3.peg.773) or (fig|1414720.3.peg.2174) or (fig|1414720.3.peg.1677)) and (fig|1414720.3.peg.2173).
- H2O + Acetyl CoA + 2 Oxoglutarate => CoA + H + Homocitrate in the cytosol_0. acetyl CoA 2 oxoglutarate C acetyltransferase thioester hydrolysing carboxymethyl forming, encoded by fig|1414720.3.peg.2431.
- 2 Oxoglutarate + phosphoserine <=> L Glutamate + 3 Phosphonooxypyruvate in the cytosol_0. 3 Phosphoserine 2 oxoglutarate aminotransferase, encoded by fig|1414720.3.peg.1504.
- L Glutamate <=> D Glutamate in the cytosol_0. glutamate racemase, encoded by (fig|1414720.3.peg.3095) or (fig|1414720.3.peg.1245).
- D Glutamate <=> H2O + 5 Oxo D proline in the cytosol_0. D glutamate hydro lyase cyclizing 5 oxo D proline forming, encoded by fig|1414720.3.peg.3141.
- ATP + D Glutamate + UDP N acetylmuramoyl L alanine => ADP + Phosphate + H + UDP N acetylmuramoyl L alanyl D glutamate in the cytosol_0. UDP N acetylmuramoyl L alanine D glutamate ligaseADP forming, encoded by fig|1414720.3.peg.3408.
- ATP + L Lysine + UDP N acetylmuramoyl L alanyl D glutamate <=> ADP + Phosphate + H + UDP N acetylmuramoyl L alanyl D glutamyl L lysine in the cytosol_0. UDP N acetylmuramoyl L alanyl D glutamate L lysine gamma ligase ADP forming, encoded by fig|1414720.3.peg.2598.
- ATP + meso 2 6 Diaminopimelate + UDP N acetylmuramoyl L alanyl D glutamate => ADP + Phosphate + H + UDP N acetylmuramoyl L alanyl D gamma glutamyl meso 2 6 diaminopimelate in the cytosol_0. UDP N acetylmuramoyl L alanyl D glutamate L meso 2 6 diaminoheptanedioate gamma ligase ADP forming, encoded by fig|1414720.3.peg.1748.
- ATP + Ala + UDP N acetylmuramoyl L alanyl D gamma glutamyl meso 2 6 diaminopimelate => ADP + Phosphate + H + UDP N acetylmuramoyl L alanyl D glutamyl 6 carboxy L lysyl D alanyl D alanine in the cytosol_0. UDP N acetylmuramoyl L alanyl D glutamyl meso 2 6 diaminoheptanedioate D alanyl D alanine ligaseADP forming, encoded by unknown gene.
- Undecaprenylphosphate + UDP N acetylmuramoyl L alanyl D glutamyl 6 carboxy L lysyl D alanyl D alanine <=> UMP + Undecaprenyl diphospho N acetylmuramoyl L alanyl D glutamyl meso 2 6 diaminopimeloyl D alanyl D alanine in the cytosol_0. UDP N acetylmuramoyl L alanyl gamma D glutamyl meso 2 6 diaminopimeloyl D alanyl D alanine undecaprenyl phosphate phospho N acetylmuramoyl pentapeptide transferase, encoded by fig|1414720.3.peg.1230.
- dATP + Uridine <=> H + UMP + dADP in the cytosol_0. dATP uridine 5 phosphotransferase, encoded by fig|1414720.3.peg.1362.
- Undecaprenylphosphate + UDPMurAcoyl L Ala D gamma Glu L Lys D Ala D Ala <=> UMP + MurAcoyl L Ala D gamma Glu L Lys D Ala D Ala diphospho undecaprenol in the cytosol_0. UDPMurAcoyl L Ala D gamma Glu L Lys D Ala D Ala undecaprenyl phosphate phospho N acetylmuramoyl pentapeptide transferase, encoded by fig|1414720.3.peg.1230.
- Uridine + TTP <=> H + UMP + dTDP in the cytosol_0. dTTP uridine 5 phosphotransferase, encoded by fig|1414720.3.peg.1362.
- H2O + UMP => Phosphate + Uridine in the cytosol_0. Uridine 5 monophosphate phosphohydrolase, encoded by fig|1414720.3.peg.125.
- UTP + Uridine <=> UDP + H + UMP in the cytosol_0. UTP uridine 5 phosphotransferase, encoded by fig|1414720.3.peg.1362.
- UDP galactose + Undecaprenylphosphate <=> UMP + alpha D Galactosyl diphosphoundecaprenol in the cytosol_0. UDP galactose undecaprenyl phosphate galactose phosphotransferase, encoded by (fig|1414720.3.peg.2755) or (fig|1414720.3.peg.3332) or (fig|1414720.3.peg.3264).
- 45 UDPglucuronate + 45 UDP N acetyl D galactosamine <=> 45 UDP + 45 UMP + teichuronic acid GlcAGalNac 45 repeating unit in the cytosol_0. teichuronic acid n45 unlinked GalNAc GlcA repeated, encoded by unknown genes and (fig|1414720.3.peg.1216) and unknown genes.
- dGTP + Uridine <=> H + UMP + dGDP in the cytosol_0. dGTP uridine 5 phosphotransferase, encoded by fig|1414720.3.peg.1362.
- GTP + Uridine <=> GDP + H + UMP in the cytosol_0. GTP uridine 5 phosphotransferase, encoded by (fig|1414720.3.peg.1362) or (fig|1414720.3.peg.1885).
- ATP + H + UMP <=> ADP + UDP in the cytosol_0. ATP UMP phosphotransferase, encoded by (fig|1414720.3.peg.2899) or ((fig|1414720.3.peg.1333) or (fig|1414720.3.peg.2249)).
- ATP + Uridine <=> ADP + H + UMP in the cytosol_0. ATP uridine 5 phosphotransferase, encoded by (fig|1414720.3.peg.1362) or (fig|1414720.3.peg.1885).
- Uridine + dCTP <=> H + UMP + dCDP in the cytosol_0. dCTP uridine 5 phosphotransferase, encoded by fig|1414720.3.peg.1362.
- Uridine + dUTP <=> H + UMP + dUDP in the cytosol_0. dUTP uridine 5 phosphotransferase, encoded by fig|1414720.3.peg.1362.
- ITP + Uridine <=> H + IDP + UMP in the cytosol_0. ITP uridine 5 phosphotransferase, encoded by (fig|1414720.3.peg.1362) or (fig|1414720.3.peg.1885).
- ITP + D fructose 6 phosphate <=> H + IDP + D fructose 1 6 bisphosphate in the cytosol_0. ITP D fructose 6 phosphate 1 phosphotransferase, encoded by fig|1414720.3.peg.2705.
- ITP + Cytidine <=> CMP + H + IDP in the cytosol_0. ITP cytidine 5 phosphotransferase, encoded by fig|1414720.3.peg.1958.
- ITP + D Tagatose 6 phosphate <=> H + IDP + D Tagatose 1 6 biphosphate in the cytosol_0. ITP D Tagatose 6 phosphate 1 phosphotransferase, encoded by fig|1414720.3.peg.2705.
- UTP + D Tagatose 6 phosphate <=> UDP + H + D Tagatose 1 6 biphosphate in the cytosol_0. UTP D Tagatose 6 phosphate 1 phosphotransferase, encoded by fig|1414720.3.peg.2705.
- CTP + D Tagatose 6 phosphate <=> H + CDP + D Tagatose 1 6 biphosphate in the cytosol_0. CTP D Tagatose 6 phosphate 1 phosphotransferase, encoded by fig|1414720.3.peg.2705.
- ATP + CMP + H <=> ADP + CDP in the cytosol_0. ATP CMP phosphotransferase, encoded by fig|1414720.3.peg.1958.
- CTP + D fructose 6 phosphate <=> H + CDP + D fructose 1 6 bisphosphate in the cytosol_0. CTP D fructose 6 phosphate 1 phosphotransferase, encoded by fig|1414720.3.peg.2705.
- CDP + trdrd => H2O + dCDP + trdox in the cytosol_0. 2 Deoxycytidine diphosphate oxidized thioredoxin 2 oxidoreductase, encoded by (fig|1414720.3.peg.2876) or (fig|1414720.3.peg.2877).
- ATP + H + dCMP <=> ADP + dCDP in the cytosol_0. ATP dCMP phosphotransferase, encoded by fig|1414720.3.peg.1958.
- dCTP + Cytidine <=> CMP + H + dCDP in the cytosol_0. dCTP cytidine 5 phosphotransferase, encoded by fig|1414720.3.peg.1362.
- H2O + trdox + Peptide L methionine <=> trdrd + Peptide L methionine R S oxide in the cytosol_0. peptide methionine thioredoxin disulfide S oxidoreductase, encoded by fig|1414720.3.peg.2542.
- CTP + trdrd => H2O + dCTP + trdox in the cytosol_0. 2 Deoxyuridine 5 triphosphate oxydized thioredoxin 2 oxidoreductase, encoded by (fig|1414720.3.peg.3275) or (fig|1414720.3.peg.2432) or (fig|1414720.3.peg.3272).
- 2 H2O + dCTP <=> PPi + NH3 + H + dUMP in the cytosol_0. dCTP aminohydrolase dUMP forming, encoded by (fig|1414720.3.peg.656) or (fig|1414720.3.peg.1108).
- ATP + Deoxyuridine <=> ADP + H + dUMP in the cytosol_0. ATP deoxyuridine 5 phosphotransferase, encoded by fig|1414720.3.peg.2208.
- ATP + H + dUMP <=> ADP + dUDP in the cytosol_0. ATP dUMP phosphotransferase, encoded by (fig|1414720.3.peg.1333) or (fig|1414720.3.peg.2249).
- dUTP + Cytidine <=> CMP + H + dUDP in the cytosol_0. dUTP cytidine 5 phosphotransferase, encoded by fig|1414720.3.peg.1362.
- H2O + dUMP => Phosphate + Deoxyuridine in the cytosol_0. 2 Deoxyuridine 5 monophosphate phosphohydrolase, encoded by fig|1414720.3.peg.125.
- Phosphate + Deoxyuridine <=> Uracil + deoxyribose 1 phosphate in the cytosol_0. deoxyuridine orthophosphate 2 deoxy D ribosyltransferase, encoded by ((fig|1414720.3.peg.2423) or (fig|1414720.3.peg.3355)) or (fig|1414720.3.peg.1284).
- Uracil + ribose 5 phosphate => H2O + Pseudouridine 5 phosphate in the cytosol_0. uracil hydro lyase adding D ribose 5 phosphatepseudouridine 5 phosphate forming, encoded by (((fig|1414720.3.peg.2886) or (fig|1414720.3.peg.196)) and (fig|1414720.3.peg.174)) or unknown genes and (fig|1414720.3.peg.2136) and (fig|1414720.3.peg.1241) and (fig|1414720.3.peg.1962) and (fig|1414720.3.peg.1023)).
- Uracil + PRPP => PPi + H + UMP in the cytosol_0. UMP diphosphate phospho alpha D ribosyltransferase, encoded by ((fig|1414720.3.peg.2214) or (fig|1414720.3.peg.1242)) and (fig|1414720.3.peg.1242).
- Phosphate + Uridine <=> Uracil + Ribose 1 phosphate in the cytosol_0. Uridine phosphate alpha D ribosyltransferase, encoded by fig|1414720.3.peg.1284.
- Phosphate + Inosine <=> HYXN + Ribose 1 phosphate in the cytosol_0. inosine phosphate alpha D ribosyltransferase, encoded by (fig|1414720.3.peg.2423) or (fig|1414720.3.peg.3355).